Gut microbiome atlas model msp_0648: Ubiquinone and other terpenoid-quinone biosynthesis
Organism: Holdemanella biformis (metagenomic species pangenome msp_0648)
9 reactions.
The model file names no subsystems; reactions are grouped by the subsystem or pathway that their identifiers have in BiGG, VMH, KEGG or MetaCyc, so a group may be only a fragment of its pathway.

reaction | equation | compartment | EC | gene rule | PMID
rxn00527: L-Tyrosine:2-oxoglutarate aminotransferase | 2-Oxoglutarate + L-Tyrosine ⇌ L-Glutamate + p-hydroxyphenylpyruvate | cytosol | 2.6.1.1, 2.6.1.1, 2.6.1.9, 2.6.1.5, 2.6.1.57, 2.6.1.9 | - | -
rxn02831: O-Succinylbenzoate:CoA ligase (AMP-forming) | ATP + CoA + H+ + Succinylbenzoate → PPi + AMP + Succinylbenzoyl-CoA | cytosol | 6.2.1.26 | - | -
rxn03395: 2-octaprenyl-6-hydroxyphenol methylase | S-Adenosyl-L-methionine + 2-Octaprenyl-6-hydroxyphenol → S-Adenosyl-homocysteine + H+ + 2-Octaprenyl-6-methoxyphenol | cytosol | 2.1.1.64 | - | -
rxn11946: 3-demethylubiquinone-9 3-o-methyltransferase | S-Adenosyl-L-methionine + 2-Octaprenyl-3-methyl-5-hydroxy-6-methoxy-1,4-benzoquinone ⇌ S-Adenosyl-homocysteine + Ubiquinone-8 | cytosol | 2.1.1.64 | - | -
rxn14029: S-adenosyl-L-methionine:3-polyprenylcatechol 1-O-methyltransferase | S-Adenosyl-L-methionine + 3-Polyprenylcatechol ⇌ S-Adenosyl-homocysteine + 2-Polyprenyl-6-methoxyphenol | cytosol | 2.1.1.- | - | -
rxn03397 | S-Adenosyl-L-methionine + 2-Octaprenyl-6-methoxy-1,4-benzoquinone → S-Adenosyl-homocysteine + H+ + 2-Octaprenyl-3-methyl-6-methoxy-1,4-benzoquinone | cytosol | 2.1.1.- | - | -
rxn04674 | S-Adenosyl-L-methionine + Demethylphylloquinone → S-Adenosyl-homocysteine + H+ + Vitamin K1 | cytosol | 2.1.1.- | - | -
rxn06831: s-adenosylmethione:2-demethylmenaquinol methyltransferase | S-Adenosyl-L-methionine + H+ + 2dmmq7 → S-Adenosyl-homocysteine + mql7 | cytosol | 2.1.1.- | - | -
rxn11703: 2-succinyl-6-hydroxy-2,4-cyclohexadiene-1-carboxylate synthase | 2-Succinyl-5-enolpyruvyl-6-hydroxy-3-cyclohexene-1-carboxylate → Pyruvate + SHCHC | cytosol | 4.2.99.20 | - | -